# Cardiolipin Biosynthesis CL(22:5(7Z,10Z,13Z,16Z,19Z)/20:4(5Z,8Z,11Z,14Z)/22:5(7Z,10Z,13Z,16Z,19Z)/20:5(5Z,8Z,11Z,14Z,17Z)) (SMP0251186)

Organism: Homo sapiens
Category: Metabolite Pathway / Metabolic

## Reactions among these elements
1. Dihydroxyacetone phosphate + NADH => Glycerol 3-phosphate + NAD; catalysed by Glycerol-3-phosphate dehydrogenase [NAD(+)], cytoplasmic (GPD1)
2. Clupanodonoyl-CoA + Glycerol 3-phosphate => Coenzyme A + LysoPA(22:5(7Z,10Z,13Z,16Z,19Z)/0:0); catalysed by Glycerol-3-phosphate acyltransferase (GPAM)
3. LysoPA(22:5(7Z,10Z,13Z,16Z,19Z)/0:0) + Arachidonyl-CoA => PA(22:5(7Z,10Z,13Z,16Z,19Z)/20:4(5Z,8Z,11Z,14Z)) + Coenzyme A; catalysed by 1-Acyl-sn-glycerol-3-phosphate acyltransferase epsilon (AGPAT5)
4. Cytidine triphosphate + PA(22:5(7Z,10Z,13Z,16Z,19Z)/20:4(5Z,8Z,11Z,14Z)) => Pyrophosphate + CDP-DG(22:5(7Z,10Z,13Z,16Z,19Z)/20:4(5Z,8Z,11Z,14Z)); catalysed by Phosphatidate cytidylyltransferase 2 (CDS2)
5. CDP-DG(22:5(7Z,10Z,13Z,16Z,19Z)/20:4(5Z,8Z,11Z,14Z)) + Glycerol 3-phosphate => PGP(22:5(7Z,10Z,13Z,16Z,19Z)/20:4(5Z,8Z,11Z,14Z)) + Cytidine monophosphate; catalysed by CDP-diacylglycerol--glycerol-3-phosphate 3-phosphatidyltransferase, mitochondrial (PGS1)

## Proteins
Glycerol-3-phosphate dehydrogenase [NAD(+)], cytoplasmic (GPD1, P21695); 1-Acyl-sn-glycerol-3-phosphate acyltransferase epsilon (AGPAT5, Q9NUQ2); Phosphatidate cytidylyltransferase 2 (CDS2, O95674); CDP-diacylglycerol--glycerol-3-phosphate 3-phosphatidyltransferase, mitochondrial (PGS1, Q32NB8); Phosphatidylglycerophosphatase and protein-tyrosine phosphatase 1 (PTPMT1, Q8WUK0); Cardiolipin synthase (CRLS1, Q9UJA2); Glycerol-3-phosphate acyltransferase

## Genes in the diagram
GPAM

## Metabolites
Arachidonyl-CoA; CDP-DG(22:5(7Z,10Z,13Z,16Z,19Z)/20:4(5Z,8Z,11Z,14Z)); Clupanodonoyl-CoA; Coenzyme A; Cytidine monophosphate; Cytidine triphosphate; Dihydroxyacetone phosphate; Glycerol 3-phosphate; Hydrogen Ion; LysoPA(22:5(7Z,10Z,13Z,16Z,19Z)/0:0); NAD; NADH; PA(22:5(7Z,10Z,13Z,16Z,19Z)/20:4(5Z,8Z,11Z,14Z)); PG(16:0/16:0); PGP(22:5(7Z,10Z,13Z,16Z,19Z)/20:4(5Z,8Z,11Z,14Z)); Phosphate; Pyrophosphate; Water

## Description
Cardiolipin (CL) is an important component of the inner mitochondrial membrane where it constitutes about 20% of the total lipid composition. It is essential for the optimal function of numerous enzymes that are involved in mitochondrial energy metabolism (Wikipedia). Cardiolipin biosynthesis occurs mainly in the mitochondria, but there also exists an alternative synthesis route for CDP-diacylglycerol that takes place in the endoplasmic reticulum. This second route may supplement this pathway. All membrane-localized enzymes are coloured dark green in the image. First, dihydroxyacetone phosphate (or glycerone phosphate) from glycolysis is used by the cytosolic enzyme glycerol-3-phosphate dehydrogenase [NAD(+)] to synthesize sn-glycerol 3-phosphate. Second, the mitochondrial outer membrane enzyme glycerol-3-phosphate acyltransferase esterifies an acyl-group to the sn-1 position of sn-glycerol 3-phosphate to form 1-acyl-sn-glycerol 3-phosphate (lysophosphatidic acid or LPA). Third, the enzyme 1-acyl-sn-glycerol-3-phosphate acyltransferase converts LPA into phosphatidic acid (PA or 1,2-diacyl-sn-glycerol 3-phosphate) by esterifying an acyl-group to the sn-2 position of the glycerol backbone. PA is then transferred to the inner mitochondrial membrane to continue cardiolipin synthesis. Fourth, magnesium-dependent phosphatidate cytidylyltransferase catalyzes the conversion of PA into CDP-diacylglycerol. Fifth, CDP-diacylglycerol--glycerol-3-phosphate 3-phosphatidyltransferase synthesizes phosphatidylglycerophosphate (PGP). Sixth, phosphatidylglycerophosphatase and protein-tyrosine phosphatase dephosphorylates PGP to form phosphatidylglycerol (PG). Last, cardiolipin synthase catalyzes the synthesis of cardiolipin by transferring a phosphatidyl group from a second CDP-diacylglycerol to PG. It requires a divalent metal cation cofactor.

## References
PMID 16678169, PMID 21173190, PMID 22409430, PMID 16460752, PMID 24549054, PMID 7772607, PMID 14702039, PMID 17974005